A KEGG organism pathway
Organism: Marivirga tractuosa (Prokaryotes > Bacteria > Bacteroidota > Marivirga)
The steps and any description are KEGG's general ones. This genome's genes are matched to them by orthology.

Reaction sequence 1:
1. Pyruvate => (S)-2-Acetolactate. (S)-2-Acetolactate + CO2 <=> 2 Pyruvate (R00226, EC 2.2.1.6). Catalysed by acetolactate synthase I/II/III large subunit: Ftrac_1638; acetolactate synthase I/III small subunit: Ftrac_1637.
2. (S)-2-Acetolactate <=> 3-Hydroxy-3-methyl-2-oxobutanoic acid (R05071, EC 1.1.1.86). Catalysed by ketol-acid reductoisomerase: Ftrac_1636.
3. 3-Hydroxy-3-methyl-2-oxobutanoic acid => (R)-2,3-Dihydroxy-3-methylbutanoate. (R)-2,3-Dihydroxy-3-methylbutanoate + NADP+ <=> 3-Hydroxy-3-methyl-2-oxobutanoic acid + NADPH + H+ (R04440, EC 1.1.1.86). Catalysed by ketol-acid reductoisomerase: Ftrac_1636.
- Alternative to steps 2-3: (S)-2-Acetolactate => (R)-2,3-Dihydroxy-3-methylbutanoate. (R)-2,3-Dihydroxy-3-methylbutanoate + NADP+ <=> (S)-2-Acetolactate + NADPH + H+ (R04439, EC 1.1.1.86). Catalysed by ketol-acid reductoisomerase: Ftrac_1636.
4. (R)-2,3-Dihydroxy-3-methylbutanoate => 3-Methyl-2-oxobutanoic acid. (R)-2,3-Dihydroxy-3-methylbutanoate <=> 3-Methyl-2-oxobutanoic acid + H2O (R04441, EC 4.2.1.9). Catalysed by dihydroxy-acid dehydratase: Ftrac_1639.
5. 3-Methyl-2-oxobutanoic acid <=> L-Valine. L-Valine + 2-Oxoglutarate <=> 3-Methyl-2-oxobutanoic acid + L-Glutamate (R01214, EC 2.6.1.42). Catalysed by branched-chain amino acid aminotransferase: Ftrac_0939, Ftrac_1030, Ftrac_1640.
6. New starting compound: 2-Oxobutanoate => (S)-2-Aceto-2-hydroxybutanoate. Pyruvate + 2-Oxobutanoate <=> (S)-2-Aceto-2-hydroxybutanoate + CO2 (R08648, EC 2.2.1.6). Catalysed by acetolactate synthase I/II/III large subunit: Ftrac_1638; acetolactate synthase I/III small subunit: Ftrac_1637.
7. (S)-2-Aceto-2-hydroxybutanoate <=> (R)-3-Hydroxy-3-methyl-2-oxopentanoate (R05069, EC 1.1.1.86). Catalysed by ketol-acid reductoisomerase: Ftrac_1636.
8. (R)-3-Hydroxy-3-methyl-2-oxopentanoate => (R)-2,3-Dihydroxy-3-methylpentanoate. (R)-2,3-Dihydroxy-3-methylpentanoate + NADP+ <=> (R)-3-Hydroxy-3-methyl-2-oxopentanoate + NADPH + H+ (R05068, EC 1.1.1.86). Catalysed by ketol-acid reductoisomerase: Ftrac_1636.
9. (R)-2,3-Dihydroxy-3-methylpentanoate => (S)-3-Methyl-2-oxopentanoic acid. (R)-2,3-Dihydroxy-3-methylpentanoate <=> (S)-3-Methyl-2-oxopentanoic acid + H2O (R05070, EC 4.2.1.9). Catalysed by dihydroxy-acid dehydratase: Ftrac_1639.
10. (S)-3-Methyl-2-oxopentanoic acid <=> L-Isoleucine. L-Isoleucine + 2-Oxoglutarate <=> (S)-3-Methyl-2-oxopentanoic acid + L-Glutamate (R02199, EC 2.6.1.42). Catalysed by branched-chain amino acid aminotransferase: Ftrac_0939, Ftrac_1030, Ftrac_1640.

Reaction sequence 2:
1. L-Aspartate => 4-Phospho-L-aspartate. ATP + L-Aspartate <=> ADP + 4-Phospho-L-aspartate (R00480, EC 2.7.2.4). Catalysed by aspartate kinase: Ftrac_2507, Ftrac_2847; bifunctional aspartokinase / homoserine dehydrogenase 1: Ftrac_2862.
2. 4-Phospho-L-aspartate => L-Aspartate 4-semialdehyde. L-Aspartate 4-semialdehyde + Orthophosphate + NADP+ <=> 4-Phospho-L-aspartate + NADPH + H+ (R02291, EC 1.2.1.11). Catalysed by aspartate-semialdehyde dehydrogenase: Ftrac_2138.
3. L-Aspartate 4-semialdehyde => (2S,4S)-4-Hydroxy-2,3,4,5-tetrahydrodipicolinate. L-Aspartate 4-semialdehyde + Pyruvate <=> (2S,4S)-4-Hydroxy-2,3,4,5-tetrahydrodipicolinate + H2O (R10147, EC 4.3.3.7). Catalysed by 4-hydroxy-tetrahydrodipicolinate synthase: Ftrac_0816.
4. (2S,4S)-4-Hydroxy-2,3,4,5-tetrahydrodipicolinate => 2,3,4,5-Tetrahydrodipicolinate. 2,3,4,5-Tetrahydrodipicolinate + NAD+ + H2O <=> (2S,4S)-4-Hydroxy-2,3,4,5-tetrahydrodipicolinate + NADH + H+ (R04198, EC 1.17.1.8). Catalysed by 4-hydroxy-tetrahydrodipicolinate reductase: Ftrac_3752. Alternatively: 2,3,4,5-Tetrahydrodipicolinate + NADP+ + H2O <=> (2S,4S)-4-Hydroxy-2,3,4,5-tetrahydrodipicolinate + NADPH + H+ (R04199, EC 1.17.1.8). Catalysed by 4-hydroxy-tetrahydrodipicolinate reductase: Ftrac_3752.
5. 2,3,4,5-Tetrahydrodipicolinate => LL-2,6-Diaminoheptanedioate. LL-2,6-Diaminoheptanedioate + 2-Oxoglutarate <=> 2,3,4,5-Tetrahydrodipicolinate + L-Glutamate + H2O (R07613, EC 2.6.1.83). Catalysed by LL-diaminopimelate aminotransferase: Ftrac_0292.
6. LL-2,6-Diaminoheptanedioate <=> meso-2,6-Diaminoheptanedioate (R02735, EC 5.1.1.7). Catalysed by diaminopimelate epimerase: Ftrac_1759.
7. meso-2,6-Diaminoheptanedioate => L-Lysine. meso-2,6-Diaminoheptanedioate <=> L-Lysine + CO2 (R00451, EC 4.1.1.20). Catalysed by diaminopimelate decarboxylase: Ftrac_2161.

Reaction sequence 3:
1. 5-Phospho-alpha-D-ribose 1-diphosphate => 1-(5-Phospho-D-ribosyl)-ATP. 1-(5-Phospho-D-ribosyl)-ATP + Diphosphate <=> ATP + 5-Phospho-alpha-D-ribose 1-diphosphate (R01071, EC 2.4.2.17). Catalysed by ATP phosphoribosyltransferase: Ftrac_0079.
2. 1-(5-Phospho-D-ribosyl)-ATP => Phosphoribosyl-AMP. 1-(5-Phospho-D-ribosyl)-ATP + H2O <=> Phosphoribosyl-AMP + Diphosphate (R04035, EC 3.6.1.31). Catalysed by phosphoribosyl-AMP cyclohydrolase / phosphoribosyl-ATP pyrophosphohydrolase: Ftrac_3210.
3. Phosphoribosyl-AMP => 5-(5-Phospho-D-ribosylaminoformimino)-1-(5-phosphoribosyl)-imidazole-4-carboxamide. Phosphoribosyl-AMP + H2O <=> 5-(5-Phospho-D-ribosylaminoformimino)-1-(5-phosphoribosyl)-imidazole-4-carboxamide (R04037, EC 3.5.4.19). Catalysed by phosphoribosyl-AMP cyclohydrolase / phosphoribosyl-ATP pyrophosphohydrolase: Ftrac_3210.
4. 5-(5-Phospho-D-ribosylaminoformimino)-1-(5-phosphoribosyl)-imidazole-4-carboxamide <=> N-(5'-Phospho-D-1'-ribulosylformimino)-5-amino-1-(5''-phospho-D-ribosyl)-4-imidazolecarboxamide (R04640, EC 5.3.1.16). Catalysed by phosphoribosylformimino-5-aminoimidazole carboxamide ribotide isomerase: Ftrac_2036, Ftrac_3208.
5. N-(5'-Phospho-D-1'-ribulosylformimino)-5-amino-1-(5''-phospho-D-ribosyl)-4-imidazolecarboxamide => D-erythro-1-(Imidazol-4-yl)glycerol 3-phosphate. N-(5'-Phospho-D-1'-ribulosylformimino)-5-amino-1-(5''-phospho-D-ribosyl)-4-imidazolecarboxamide + L-Glutamine <=> D-erythro-1-(Imidazol-4-yl)glycerol 3-phosphate + 1-(5'-Phosphoribosyl)-5-amino-4-imidazolecarboxamide + L-Glutamate (R04558, EC 4.3.2.10). Catalysed by imidazole glycerol-phosphate synthase subunit HisF: Ftrac_3209; imidazole glycerol-phosphate synthase subunit HisH: Ftrac_3207.
6. D-erythro-1-(Imidazol-4-yl)glycerol 3-phosphate => 3-(Imidazol-4-yl)-2-oxopropyl phosphate. D-erythro-1-(Imidazol-4-yl)glycerol 3-phosphate <=> 3-(Imidazol-4-yl)-2-oxopropyl phosphate + H2O (R03457, EC 4.2.1.19). Catalysed by imidazoleglycerol-phosphate dehydratase / histidinol-phosphatase: Ftrac_1190.
7. 3-(Imidazol-4-yl)-2-oxopropyl phosphate => L-Histidinol phosphate. L-Histidinol phosphate + 2-Oxoglutarate <=> 3-(Imidazol-4-yl)-2-oxopropyl phosphate + L-Glutamate (R03243, EC 2.6.1.9). Catalysed by histidinol-phosphate aminotransferase: Ftrac_0077.
8. L-Histidinol phosphate => L-Histidinol. L-Histidinol phosphate + H2O <=> L-Histidinol + Orthophosphate (R03013, EC 3.1.3.15). Catalysed by imidazoleglycerol-phosphate dehydratase / histidinol-phosphatase: Ftrac_1190.
9. L-Histidinol => L-Histidinal. L-Histidinol + NAD+ <=> L-Histidinal + NADH + H+ (R03012, EC 1.1.1.23). Catalysed by histidinol dehydrogenase: Ftrac_0078.
10. L-Histidinal => L-Histidine. L-Histidinal + H2O + NAD+ <=> L-Histidine + NADH + H+ (R01163, EC 1.1.1.23). Catalysed by histidinol dehydrogenase: Ftrac_0078.

Reaction sequence 4:
1. Glycerone phosphate <=> D-Glyceraldehyde 3-phosphate. D-Glyceraldehyde 3-phosphate <=> Glycerone phosphate (R01015, EC 5.3.1.1). Catalysed by triosephosphate isomerase (TIM): Ftrac_2600.
2. D-Glyceraldehyde 3-phosphate <=> 3-Phospho-D-glyceroyl phosphate. D-Glyceraldehyde 3-phosphate + Orthophosphate + NAD+ <=> 3-Phospho-D-glyceroyl phosphate + NADH + H+ (R01061, EC 1.2.1.12, 1.2.1.59). Catalysed by glyceraldehyde 3-phosphate dehydrogenase (phosphorylating): Ftrac_0064; glyceraldehyde-3-phosphate dehydrogenase (NAD(P)+) (phosphorylating): Ftrac_2076. Alternatively: D-Glyceraldehyde 3-phosphate + Orthophosphate + NADP+ <=> 3-Phospho-D-glyceroyl phosphate + NADPH + H+ (R01063, EC 1.2.1.59). Catalysed by glyceraldehyde-3-phosphate dehydrogenase (NAD(P)+) (phosphorylating): Ftrac_2076.
3. 3-Phospho-D-glyceroyl phosphate <=> 3-Phospho-D-glycerate. ATP + 3-Phospho-D-glycerate <=> ADP + 3-Phospho-D-glyceroyl phosphate (R01512, EC 2.7.2.3). Catalysed by phosphoglycerate kinase: Ftrac_3524.
4. 3-Phospho-D-glycerate <=> 2-Phospho-D-glycerate. 2-Phospho-D-glycerate <=> 3-Phospho-D-glycerate (R01518, EC 5.4.2.12). Catalysed by 2,3-bisphosphoglycerate-independent phosphoglycerate mutase: Ftrac_2141.
5. 2-Phospho-D-glycerate <=> Phosphoenolpyruvate. 2-Phospho-D-glycerate <=> Phosphoenolpyruvate + H2O (R00658, EC 4.2.1.11). Catalysed by enolase 1/2/3: Ftrac_3061.
6. Phosphoenolpyruvate => Pyruvate. ATP + Pyruvate <=> ADP + Phosphoenolpyruvate (R00200, EC 2.7.1.40). Catalysed by pyruvate kinase: Ftrac_1175.

Reaction sequence 5:
1. Chorismate => Anthranilate. Chorismate + Ammonia <=> Anthranilate + Pyruvate + H2O (R00985, EC 4.1.3.27). Catalysed by anthranilate synthase component I: Ftrac_1044; anthranilate synthase component II: Ftrac_1043. Alternatively: Chorismate + L-Glutamine <=> Anthranilate + Pyruvate + L-Glutamate (R00986, EC 4.1.3.27). Catalysed by anthranilate synthase component I: Ftrac_1044; anthranilate synthase component II: Ftrac_1043.
2. Anthranilate => N-(5-Phospho-D-ribosyl)anthranilate. N-(5-Phospho-D-ribosyl)anthranilate + Diphosphate <=> Anthranilate + 5-Phospho-alpha-D-ribose 1-diphosphate (R01073, EC 2.4.2.18). Catalysed by anthranilate phosphoribosyltransferase: Ftrac_1042.
3. N-(5-Phospho-D-ribosyl)anthranilate <=> 1-(2-Carboxyphenylamino)-1-deoxy-D-ribulose 5-phosphate (R03509, EC 5.3.1.24). Catalysed by phosphoribosylanthranilate isomerase: Ftrac_1040.
4. 1-(2-Carboxyphenylamino)-1-deoxy-D-ribulose 5-phosphate => Indoleglycerol phosphate. 1-(2-Carboxyphenylamino)-1-deoxy-D-ribulose 5-phosphate <=> Indoleglycerol phosphate + CO2 + H2O (R03508, EC 4.1.1.48). Catalysed by indole-3-glycerol phosphate synthase: Ftrac_1041.
5. Indoleglycerol phosphate => L-Tryptophan. L-Serine + Indoleglycerol phosphate <=> L-Tryptophan + D-Glyceraldehyde 3-phosphate + H2O (R02722, EC 4.2.1.20). Catalysed by tryptophan synthase alpha chain: Ftrac_1038; tryptophan synthase beta chain: Ftrac_1039.

Reaction sequence 6:
1. L-Aspartate => 4-Phospho-L-aspartate. Reaction R00480 (Ftrac_2507, Ftrac_2847, Ftrac_2862), as in step 1 of reaction sequence 2.
2. 4-Phospho-L-aspartate => L-Aspartate 4-semialdehyde. Reaction R02291 (Ftrac_2138), as in step 2 of reaction sequence 2.
3. L-Aspartate 4-semialdehyde => L-Homoserine. L-Homoserine + NAD+ <=> L-Aspartate 4-semialdehyde + NADH + H+ (R01773, EC 1.1.1.3). Catalysed by homoserine dehydrogenase: Ftrac_1141; bifunctional aspartokinase / homoserine dehydrogenase 1: Ftrac_2862. Alternatively: L-Homoserine + NADP+ <=> L-Aspartate 4-semialdehyde + NADPH + H+ (R01775, EC 1.1.1.3). Catalysed by homoserine dehydrogenase: Ftrac_1141; bifunctional aspartokinase / homoserine dehydrogenase 1: Ftrac_2862.
4. L-Homoserine => O-Phospho-L-homoserine. ATP + L-Homoserine <=> ADP + O-Phospho-L-homoserine (R01771, EC 2.7.1.39). Catalysed by homoserine kinase: Ftrac_2863.
5. O-Phospho-L-homoserine => L-Threonine. O-Phospho-L-homoserine + H2O <=> L-Threonine + Orthophosphate (R01466, EC 4.2.3.1). Catalysed by threonine synthase: Ftrac_2864.

Reaction sequence 7:
1. D-Fructose 6-phosphate + D-Glyceraldehyde 3-phosphate <=> D-Erythrose 4-phosphate + D-Xylulose 5-phosphate (R01067, EC 2.2.1.1). Catalysed by transketolase: Ftrac_0981, Ftrac_0983.
2. D-Erythrose 4-phosphate + D-Fructose 6-phosphate <=> Sedoheptulose 7-phosphate + D-Glyceraldehyde 3-phosphate. Sedoheptulose 7-phosphate + D-Glyceraldehyde 3-phosphate <=> D-Erythrose 4-phosphate + D-Fructose 6-phosphate (R08575, EC 2.2.1.2). Catalysed by transaldolase: Ftrac_1407.
3. Sedoheptulose 7-phosphate + D-Glyceraldehyde 3-phosphate <=> D-Ribose 5-phosphate + D-Xylulose 5-phosphate (R01641, EC 2.2.1.1). Catalysed by transketolase: Ftrac_0981, Ftrac_0983.
4. D-Xylulose 5-phosphate <=> D-Ribulose 5-phosphate. D-Ribulose 5-phosphate <=> D-Xylulose 5-phosphate (R01529, EC 5.1.3.1). Catalysed by ribulose-phosphate 3-epimerase: Ftrac_0486.
5. D-Ribulose 5-phosphate <=> D-Ribose 5-phosphate. D-Ribose 5-phosphate <=> D-Ribulose 5-phosphate (R01056, EC 5.3.1.6). Catalysed by ribose 5-phosphate isomerase B: Ftrac_2617.

Reaction sequence 8:
1. Oxaloacetate + Acetyl-CoA => Citrate. Citrate + CoA <=> Acetyl-CoA + H2O + Oxaloacetate (R00351, EC 2.3.3.1). Catalysed by citrate synthase: Ftrac_0875.
2. Citrate => Isocitrate. Citrate <=> cis-Aconitate + H2O (R01325, EC 4.2.1.3). Catalysed by aconitate hydratase: Ftrac_3767. Then: Isocitrate <=> cis-Aconitate + H2O (R01900, EC 4.2.1.3). Catalysed by aconitate hydratase: Ftrac_3767. Alternatively: Citrate <=> Isocitrate (R01324, EC 4.2.1.3). Catalysed by aconitate hydratase: Ftrac_3767.
3. Isocitrate => 2-Oxoglutarate. Isocitrate + NADP+ <=> Oxalosuccinate + NADPH + H+ (R01899, EC 1.1.1.42). Catalysed by isocitrate dehydrogenase: Ftrac_1656, Ftrac_3556. Then: Oxalosuccinate <=> 2-Oxoglutarate + CO2 (R00268, EC 1.1.1.42). Catalysed by isocitrate dehydrogenase: Ftrac_1656, Ftrac_3556. Alternatively: Isocitrate + NADP+ <=> 2-Oxoglutarate + CO2 + NADPH + H+ (R00267, EC 1.1.1.42). Catalysed by isocitrate dehydrogenase: Ftrac_1656, Ftrac_3556.

Reaction sequence 9:
1. L-Glutamate => L-Glutamyl 5-phosphate. ATP + L-Glutamate <=> ADP + L-Glutamyl 5-phosphate (R00239, EC 2.7.2.11). Catalysed by glutamate 5-kinase: Ftrac_3542.
2. L-Glutamyl 5-phosphate => L-Glutamate 5-semialdehyde. L-Glutamate 5-semialdehyde + Orthophosphate + NADP+ <=> L-Glutamyl 5-phosphate + NADPH + H+ (R03313, EC 1.2.1.41). Catalysed by glutamate-5-semialdehyde dehydrogenase: Ftrac_3543.
3. L-Glutamate 5-semialdehyde => (S)-1-Pyrroline-5-carboxylate. L-Glutamate 5-semialdehyde <=> (S)-1-Pyrroline-5-carboxylate + H2O (R03314). Non-enzymatic.
4. (S)-1-Pyrroline-5-carboxylate => L-Proline. L-Proline + NADP+ <=> (S)-1-Pyrroline-5-carboxylate + NADPH + H+ (R01251, EC 1.5.1.2). Catalysed by pyrroline-5-carboxylate reductase: Ftrac_3541.

Reaction sequence 10:
1. L-Serine + L-Homocysteine => L-Cystathionine. L-Serine + L-Homocysteine <=> L-Cystathionine + H2O (R01290, EC 4.2.1.22). Catalysed by cystathionine beta-synthase: Ftrac_0803.
2. L-Cystathionine => L-Cysteine. L-Cystathionine + H2O <=> L-Cysteine + Ammonia + 2-Oxobutanoate (R01001, EC 4.4.1.1). Catalysed by cystathionine gamma-lyase: Ftrac_3758.

Reaction sequence 11 (genes listed for only part of it):
1. L-Aspartate => 4-Phospho-L-aspartate. Reaction R00480 (Ftrac_2507, Ftrac_2847, Ftrac_2862), as in step 1 of reaction sequence 2.
2. 4-Phospho-L-aspartate => L-Aspartate 4-semialdehyde. Reaction R02291 (Ftrac_2138), as in step 2 of reaction sequence 2.
3. L-Aspartate 4-semialdehyde => L-Homoserine. Reaction R01773 (Ftrac_1141, Ftrac_2862), as in step 3 of reaction sequence 6. Alternatively: Reaction R01775 (Ftrac_1141, Ftrac_2862), as in step 3 of reaction sequence 6.
4. L-Homoserine => O-Succinyl-L-homoserine. Succinyl-CoA + L-Homoserine <=> CoA + O-Succinyl-L-homoserine (R01777, EC 2.3.1.46). Catalysed by homoserine O-acetyltransferase/O-succinyltransferase: Ftrac_1142.
5. O-Succinyl-L-homoserine => L-Cystathionine. Reaction R03260. No gene is listed for this step.
6. From the product of step 3: L-Homoserine => O-Phospho-L-homoserine. Reaction R01771 (Ftrac_2863), as in step 4 of reaction sequence 6.
7. O-Phospho-L-homoserine => L-Cystathionine. Reaction R13363. No gene is listed for this step.
8. L-Cystathionine => L-Homocysteine. Reaction R01286. No gene is listed for this step.
9. L-Homocysteine => L-Methionine. 5-Methyltetrahydrofolate + L-Homocysteine <=> Tetrahydrofolate + L-Methionine (R00946, EC 2.1.1.13). Catalysed by 5-methyltetrahydrofolate--homocysteine methyltransferase: Ftrac_3625.

Reaction sequence 12 (genes listed for only part of it):
1. Phosphoenolpyruvate + D-Erythrose 4-phosphate => 2-Dehydro-3-deoxy-D-arabino-heptonate 7-phosphate. Phosphoenolpyruvate + D-Erythrose 4-phosphate + H2O <=> 2-Dehydro-3-deoxy-D-arabino-heptonate 7-phosphate + Orthophosphate (R01826, EC 2.5.1.54). Catalysed by 3-deoxy-7-phosphoheptulonate synthase: Ftrac_1037.
2. 2-Dehydro-3-deoxy-D-arabino-heptonate 7-phosphate => 3-Dehydroquinate. 2-Dehydro-3-deoxy-D-arabino-heptonate 7-phosphate <=> 3-Dehydroquinate + Orthophosphate (R03083, EC 4.2.3.4). Catalysed by 3-dehydroquinate synthase: Ftrac_1265.
3. 3-Dehydroquinate => 3-Dehydroshikimate. 3-Dehydroquinate <=> 3-Dehydroshikimate + H2O (R03084, EC 4.2.1.10). Catalysed by 3-dehydroquinate dehydratase II: Ftrac_0850.
4. 3-Dehydroshikimate => Shikimate. Reaction R02413. No gene is listed for this step.
5. Shikimate => Shikimate 3-phosphate. ATP + Shikimate <=> ADP + Shikimate 3-phosphate (R02412, EC 2.7.1.71). Catalysed by shikimate kinase: Ftrac_3716.
6. Shikimate 3-phosphate => 5-O-(1-Carboxyvinyl)-3-phosphoshikimate. Phosphoenolpyruvate + Shikimate 3-phosphate <=> Orthophosphate + 5-O-(1-Carboxyvinyl)-3-phosphoshikimate (R03460, EC 2.5.1.19). Catalysed by 3-phosphoshikimate 1-carboxyvinyltransferase: Ftrac_1267.
7. 5-O-(1-Carboxyvinyl)-3-phosphoshikimate => Chorismate. 5-O-(1-Carboxyvinyl)-3-phosphoshikimate <=> Chorismate + Orthophosphate (R01714, EC 4.2.3.5). Catalysed by chorismate synthase: Ftrac_2969.

Reaction sequence 13 (genes listed for only part of it):
1. L-Glutamate => N-Acetyl-L-glutamate. Reaction R00259. No gene is listed for this step.
2. N-Acetyl-L-glutamate => N-Acetyl-L-glutamate 5-phosphate. ATP + N-Acetyl-L-glutamate <=> ADP + N-Acetyl-L-glutamate 5-phosphate (R02649, EC 2.7.2.8). Catalysed by acetylglutamate kinase: Ftrac_1533.
3. N-Acetyl-L-glutamate 5-phosphate => N-Acetyl-L-glutamate 5-semialdehyde. N-Acetyl-L-glutamate 5-semialdehyde + Orthophosphate + NADP+ <=> N-Acetyl-L-glutamate 5-phosphate + NADPH + H+ (R03443, EC 1.2.1.38). Catalysed by N-acetyl-gamma-glutamyl-phosphate reductase: Ftrac_1531.
4. N-Acetyl-L-glutamate 5-semialdehyde => N-Acetylornithine. Reaction R02283. No gene is listed for this step.
5. N-Acetylornithine + Carbamoyl phosphate => N-Acetyl-L-citrulline. Reaction R07245. No gene is listed for this step.
6. N-Acetyl-L-citrulline => L-Citrulline. N-Acetyl-L-citrulline + H2O <=> Acetate + L-Citrulline (R09107, EC 3.5.1.16). Catalysed by acetylornithine deacetylase: Ftrac_1534.
7. L-Citrulline + L-Aspartate => N-(L-Arginino)succinate. ATP + L-Citrulline + L-Aspartate <=> AMP + Diphosphate + N-(L-Arginino)succinate (R01954, EC 6.3.4.5). Catalysed by argininosuccinate synthase: Ftrac_1530.
8. N-(L-Arginino)succinate => L-Arginine + Fumarate. N-(L-Arginino)succinate <=> Fumarate + L-Arginine (R01086, EC 4.3.2.1). Catalysed by argininosuccinate lyase: Ftrac_1535.

Reaction sequence 14:
1. Chorismate <=> Prephenate (R01715, EC 5.4.99.5). Catalysed by chorismate mutase: Ftrac_1257, Ftrac_1264.
2. Prephenate => Phenylpyruvate. Prephenate <=> Phenylpyruvate + H2O + CO2 (R01373, EC 4.2.1.51). Catalysed by prephenate dehydratase: Ftrac_1258.
3. Phenylpyruvate => L-Phenylalanine. L-Phenylalanine + 2-Oxoglutarate <=> Phenylpyruvate + L-Glutamate (R00694, EC 2.6.1.1, 2.6.1.9). Catalysed by aspartate aminotransferase: Ftrac_1765; histidinol-phosphate aminotransferase: Ftrac_0077.

Reaction sequence 15:
1. Chorismate => Prephenate. Reaction R01715 (Ftrac_1257, Ftrac_1264), as in step 1 of reaction sequence 14.
2. Prephenate => 3-(4-Hydroxyphenyl)pyruvate. Prephenate + NAD+ <=> 3-(4-Hydroxyphenyl)pyruvate + CO2 + NADH + H+ (R01728, EC 1.3.1.12). Catalysed by prephenate dehydrogenase: Ftrac_0293.
3. 3-(4-Hydroxyphenyl)pyruvate => L-Tyrosine. L-Tyrosine + 2-Oxoglutarate <=> 3-(4-Hydroxyphenyl)pyruvate + L-Glutamate (R00734, EC 2.6.1.1, 2.6.1.9). Catalysed by aspartate aminotransferase: Ftrac_1765; histidinol-phosphate aminotransferase: Ftrac_0077.

Reaction sequence 16 (genes listed for only part of it):
1. Pyruvate => (R)-2-Methylmalate. Reaction R07399. No gene is listed for this step.
2. (R)-2-Methylmalate => 2-Methylmaleate. (R)-2-Methylmalate <=> 2-Methylmaleate + H2O (R03896, EC 4.2.1.35). Catalysed by 3-isopropylmalate/(R)-2-methylmalate dehydratase large subunit: Ftrac_1644; 3-isopropylmalate/(R)-2-methylmalate dehydratase small subunit: Ftrac_1643.
3. 2-Methylmaleate => D-erythro-3-Methylmalate. 2-Methylmaleate + H2O <=> D-erythro-3-Methylmalate (R03898, EC 4.2.1.35). Catalysed by 3-isopropylmalate/(R)-2-methylmalate dehydratase large subunit: Ftrac_1644; 3-isopropylmalate/(R)-2-methylmalate dehydratase small subunit: Ftrac_1643.
4. D-erythro-3-Methylmalate => 2-Oxobutanoate. 2-Oxobutanoate + CO2 + NADH + H+ <=> D-erythro-3-Methylmalate + NAD+ (R00994, EC 1.1.1.85). Catalysed by 3-isopropylmalate dehydrogenase: Ftrac_1642.

Reaction sequence 17 (genes listed for only part of it):
1. 3-Phospho-D-glycerate <=> 3-Phosphonooxypyruvate. 3-Phospho-D-glycerate + NAD+ <=> 3-Phosphonooxypyruvate + NADH + H+ (R01513, EC 1.1.1.95). Catalysed by D-3-phosphoglycerate dehydrogenase / 2-oxoglutarate reductase: Ftrac_0702, Ftrac_3193.
2. 3-Phosphonooxypyruvate <=> O-Phospho-L-serine. O-Phospho-L-serine + 2-Oxoglutarate <=> 3-Phosphonooxypyruvate + L-Glutamate (R04173, EC 2.6.1.52). Catalysed by phosphoserine aminotransferase: Ftrac_1082, Ftrac_3722.
3. O-Phospho-L-serine => L-Serine. Reaction R00582. No gene is listed for this step.

Reaction sequence 18 (genes listed for only part of it):
1. D-Ribulose 5-phosphate + Formaldehyde <=> D-arabino-Hex-3-ulose 6-phosphate. Reaction R05338. No gene is listed for this step.
2. D-arabino-Hex-3-ulose 6-phosphate <=> D-Fructose 6-phosphate. Reaction R05339. No gene is listed for this step.
3. D-Fructose 6-phosphate <=> D-Fructose 1,6-bisphosphate. ATP + D-Fructose 6-phosphate <=> ADP + D-Fructose 1,6-bisphosphate (R00756, EC 2.7.1.11). Catalysed by 6-phosphofructokinase 1: Ftrac_0899, Ftrac_3083.
4. D-Fructose 1,6-bisphosphate <=> D-Glyceraldehyde 3-phosphate. D-Fructose 1,6-bisphosphate <=> Glycerone phosphate + D-Glyceraldehyde 3-phosphate (R01068, EC 4.1.2.13). Catalysed by fructose-bisphosphate aldolase, class II: Ftrac_0728; fructose-bisphosphate aldolase, class I: Ftrac_2063.

Further reactions:
- 2,3,4,5-Tetrahydrodipicolinate => N-Succinyl-2-L-amino-6-oxoheptanedioate. Succinyl-CoA + 2,3,4,5-Tetrahydrodipicolinate + H2O <=> CoA + N-Succinyl-2-L-amino-6-oxoheptanedioate (R04365, EC 2.3.1.117). Catalysed by 2,3,4,5-tetrahydropyridine-2,6-dicarboxylate N-succinyltransferase: Ftrac_0688.
- L-Threonine => 2-Oxobutanoate. L-Threonine <=> 2-Oxobutanoate + Ammonia (R00996, EC 4.3.1.19). Catalysed by threonine dehydratase: Ftrac_1635, Ftrac_2397.
- L-Methionine => S-Adenosyl-L-methionine. Orthophosphate + Diphosphate + S-Adenosyl-L-methionine <=> ATP + L-Methionine + H2O (R00177, EC 2.5.1.6). Catalysed by S-adenosylmethionine synthetase: Ftrac_2793.
- N-Acetylornithine => L-Ornithine. N-Acetylornithine + H2O <=> Acetate + L-Ornithine (R00669, EC 3.5.1.16). Catalysed by acetylornithine deacetylase: Ftrac_1534.
- L-Arogenate => L-Phenylalanine. L-Arogenate <=> L-Phenylalanine + H2O + CO2 (R00691, EC 4.2.1.51). Catalysed by prephenate dehydratase: Ftrac_1258.
- L-Serine => O-Acetyl-L-serine. L-Serine + Acetyl-CoA <=> O-Acetyl-L-serine + CoA (R00586, EC 2.3.1.30). Catalysed by serine O-acetyltransferase: Ftrac_0044.
- D-Ribose 5-phosphate => 5-Phospho-alpha-D-ribose 1-diphosphate. ATP + D-Ribose 5-phosphate <=> AMP + 5-Phospho-alpha-D-ribose 1-diphosphate (R01049, EC 2.7.6.1). Catalysed by ribose-phosphate pyrophosphokinase: Ftrac_0551, Ftrac_2070, Ftrac_2682.
- Pyruvate => Oxaloacetate. ATP + Pyruvate + HCO3- <=> ADP + Orthophosphate + Oxaloacetate (R00344, EC 6.4.1.1). Catalysed by pyruvate carboxylase: Ftrac_1004.
- 3-Methyl-2-oxobutanoic acid => alpha-Isopropylmalate. alpha-Isopropylmalate + CoA <=> Acetyl-CoA + 3-Methyl-2-oxobutanoic acid + H2O (R01213, EC 2.3.3.13). Catalysed by 2-isopropylmalate synthase: Ftrac_1645.
- alpha-Isopropylmalate => (2R,3S)-3-Isopropylmalate. (2R,3S)-3-Isopropylmalate <=> alpha-Isopropylmalate (R10170, EC 4.2.1.33). Catalysed by 3-isopropylmalate/(R)-2-methylmalate dehydratase large subunit: Ftrac_1644; 3-isopropylmalate/(R)-2-methylmalate dehydratase small subunit: Ftrac_1643.
- (2R,3S)-3-Isopropylmalate => 4-Methyl-2-oxopentanoate. (2R,3S)-3-Isopropylmalate + NAD+ <=> 4-Methyl-2-oxopentanoate + CO2 + NADH + H+ (R10052, EC 1.1.1.85). Catalysed by 3-isopropylmalate dehydrogenase: Ftrac_1642.
- L-Aspartate <=> Oxaloacetate. L-Aspartate + 2-Oxoglutarate <=> Oxaloacetate + L-Glutamate (R00355, EC 2.6.1.1). Catalysed by aspartate aminotransferase: Ftrac_1765.
- L-Aspartate => L-Asparagine. ATP + L-Aspartate + L-Glutamine + H2O <=> AMP + Diphosphate + L-Asparagine + L-Glutamate (R00578, EC 6.3.5.4). Catalysed by asparagine synthase (glutamine-hydrolysing): Ftrac_2281, Ftrac_3080.
- L-Glutamate => L-Glutamine. ATP + L-Glutamate + Ammonia <=> ADP + Orthophosphate + L-Glutamine (R00253, EC 6.3.1.2). Catalysed by glutamine synthetase: Ftrac_0061.
- L-Glutamine => L-Glutamate. 2 L-Glutamate + NADP+ <=> L-Glutamine + 2-Oxoglutarate + NADPH + H+ (R00114, EC 1.4.1.13). Catalysed by glutamate synthase (NADPH) large chain: Ftrac_2525; glutamate synthase (NADPH) small chain: Ftrac_2524.
- L-Threonine <=> Glycine. L-Threonine <=> Glycine + Acetaldehyde (R00751, EC 4.1.2.48). Catalysed by threonine aldolase: Ftrac_2807.
- Glycine <=> L-Serine. 5,10-Methylenetetrahydrofolate + Glycine + H2O <=> Tetrahydrofolate + L-Serine (R00945, EC 2.1.2.1). Catalysed by glycine hydroxymethyltransferase: Ftrac_3134.
- L-Serine => Pyruvate. L-Serine <=> Pyruvate + Ammonia (R00220, EC 4.3.1.17, 4.3.1.19). Catalysed by L-serine dehydratase: Ftrac_1031, Ftrac_1933; threonine dehydratase: Ftrac_1635, Ftrac_2397.
- (S)-1-Pyrroline-5-carboxylate => L-Proline. L-Proline + NAD+ <=> (S)-1-Pyrroline-5-carboxylate + NADH + H+ (R01248, EC 1.5.1.2). Catalysed by pyrroline-5-carboxylate reductase: Ftrac_3541.
- L-Phenylalanine => L-Tyrosine. Tetrahydrobiopterin + L-Phenylalanine + Oxygen <=> Dihydrobiopterin + L-Tyrosine + H2O (R01795, EC 1.14.16.1). Catalysed by phenylalanine-4-hydroxylase: Ftrac_1424.
- O-Acetyl-L-serine => S-Sulfo-L-cysteine. O-Acetyl-L-serine + Thiosulfate <=> S-Sulfo-L-cysteine + Acetate (R03132, EC 2.5.1.144). Catalysed by S-sulfo-L-cysteine synthase (O-acetyl-L-serine-dependent): Ftrac_0041.
- L-Histidinol => L-Histidine. L-Histidinol + 2 NAD+ + H2O <=> L-Histidine + 2 NADH + 2 H+ (R01158, EC 1.1.1.23). Catalysed by histidinol dehydrogenase: Ftrac_0078.
- L-Leucine <=> 4-Methyl-2-oxopentanoate. L-Leucine + 2-Oxoglutarate <=> 4-Methyl-2-oxopentanoate + L-Glutamate (R01090, EC 2.6.1.42). Catalysed by branched-chain amino acid aminotransferase: Ftrac_0939, Ftrac_1030, Ftrac_1640.

The pathway described above: Biosynthesis of amino acids - Marivirga tractuosa
KEGG pathway mtt01230
Class: Pathway map

This map presents a modular architecture of the biosynthesis pathways of twenty amino acids, which may be viewed as consisting of the core part and its extensions. The core part is the KEGG module for conversion of three-carbon compounds from glyceraldehyde-3P to pyruvate, together with the pathways around serine and glycine. This KEGG module is the most conserved one in the KEGG MODULE database and is found in almost all the completely sequenced genomes. The extensions are the pathways containing the reaction modules RM001, RM033, RM032, and RM002 for biosynthesis of branched-chain amino acids (left) and basic amino acids (bottom), and the pathways for biosynthesis of histidine and aromatic amino acids (top right). It is interesting to note that the so-called essential amino acids that cannot be synthesized in human and other organisms generally appear in these extensions. Furthermore, the bottom extension of basic amino acids appears to be most divergent containing multiple pathways for lysine biosynthesis and multiple gene sets for arginine biosynthesis.

Modules complete in this genome:
- Lysine biosynthesis, DAP aminotransferase pathway, aspartate => lysine (M00527)
- Valine/isoleucine biosynthesis, pyruvate => valine / 2-oxobutanoate => isoleucine (M00019)
- Tryptophan biosynthesis, chorismate => tryptophan (M00023)
- Histidine biosynthesis, PRPP => histidine (M00026)
- Cysteine biosynthesis, homocysteine + serine => cysteine (M00338)
- Citrate cycle, first carbon oxidation, oxaloacetate => 2-oxoglutarate (M00010)
- Glycolysis, core module involving three-carbon compounds (M00002)
- PRPP biosynthesis, ribose-5P => PRPP (M00005)
- Pentose phosphate pathway, non-oxidative phase, fructose-6P => ribose-5P (M00007)
- Proline biosynthesis, glutamate => proline (M00015)
- Threonine biosynthesis, aspartate => homoserine => threonine (M00018)
- Isoleucine biosynthesis, threonine => 2-oxobutanoate => isoleucine (M00570)
- Leucine biosynthesis, 2-oxoisovalerate => 2-oxoisocaproate (M00432)
